84112.437 (emmamglass/ProbioticsAndWomensHealth): Pyrimidine metabolism
Organism: Eggerthella lenta
46 reactions and 45 genes.
The model file names no subsystems; reactions are grouped by the subsystem or pathway that their identifiers have in BiGG, VMH, KEGG or MetaCyc, so a group may be only a fragment of its pathway.
Gene identifiers with a prefix, such as ele:Elen_0193, appear to be sequence matches in KEGG and can belong to other species.

- dCMP + H2O → Deoxycytidine + Phosphate in the cytosol. 5'-Nucleotidase (Dcmp) (EC 3.1.3.-, 3.1.3.5), encoded by ele:Elen_0193 or bih:BIP78_1623 or emt:CPZ25_014430.
- H2O + H+ + Deoxycytidine ⇌ NH3 + Deoxyuridine in the cytosol. Deoxycytidine aminohydrolase (EC 3.5.4.14, 3.5.4.5), encoded by dau:Daud_2046.
- Phosphate + Deoxyuridine ⇌ Uracil + deoxyribose-1-phosphate in the cytosol. deoxyuridine:orthophosphate 2-deoxy-D-ribosyltransferase (EC 2.4.2.1, 2.4.2.23, 2.4.2.3), encoded by ele:Elen_1889.
- Uracil + PRPP → PPi + H+ + UMP in the cytosol. UMP diphosphorylase (EC 2.4.2.9), encoded by ele:Elen_1036 or ele:Elen_1675.
- UMP + H2O → Uridine + Phosphate in the cytosol. Rxnqt-4150 (EC 3.1.3.5), encoded by ele:Elen_0193 or bih:BIP78_1623 or emt:CPZ25_014430.
- H2O + H+ + Cytidine ⇌ NH3 + Uridine in the cytosol. Cytidine Deaminase (EC 3.5.4.5), encoded by dau:Daud_2046.
- ATP + H+ + UMP ⇌ ADP + UDP in the cytosol. Ump Kinase (EC 2.7.4.14, 2.7.4.22, 2.7.4.4), encoded by ele:Elen_1333 or ele:Elen_0106 or ele:Elen_2473.
- CMP + H2O → Cytidine + Phosphate in the cytosol. Cytidine-5'-Monophosphate Phosphohydrolase (EC 3.1.3.5, 3.1.3.91), encoded by ele:Elen_0193 or bih:BIP78_1623 or emt:CPZ25_014430.
- (2Z)-3-(carbamoylamino)prop-2-eneperoxoic acid + H2O ⇌ (2Z)-3-aminoprop-2-eneperoxoic acid + H+ + Carbamate in the cytosol. (Z)-3-ureidoacrylate-peracid amidohydrolase (EC 3.5.1.-, 3.5.1.110), encoded by pig:EGT29_02725 or sen:SACE_1113.
- (2Z)-3-(carbamoylamino)prop-2-enoate + H2O → (2Z)-3-aminoprop-2-enoate + H+ + Carbamate in the cytosol. Ureidoacrylate Amidohydrolase (EC 3.5.1.110), encoded by pig:EGT29_02725 or sen:SACE_1113.
- UDP-glucose + H2O → 2 H+ + Glucose-1-phosphate + UMP in the cytosol. Udpglucose Pyrophosphohydrolase (EC 3.6.1.45, 3.6.1.8, 3.6.1.9), encoded by roo:G5S37_30000.
- UppppU + H2O → UTP + H+ + UMP in the cytosol. P1,P4-Bis(5'-Uridyl)-Tetraphosphate Uridylohydrolase (EC 3.6.1.17), encoded by mbg:BN140_2478.
- UTP + H2O → PPi + 2 H+ + UMP in the cytosol. Uridine triphosphate pyrophosphohydrolase (EC 3.6.1.19, 3.6.1.8), encoded by roo:G5S37_30000.
- H2O + CTP + H+ ⇌ NH3 + UTP in the cytosol. CTP aminohydrolase (EC 3.5.4.13), encoded by ele:Elen_1249.
- ATP + UDP ⇌ ADP + UTP in the cytosol. ATP:UDP phosphotransferase (EC 2.7.4.6), encoded by ele:Elen_1252.
- H2O + ATP + L-Glutamine + UTP → ADP + Phosphate + L-Glutamate + CTP + 2 H+ in the cytosol. CTP synthase (EC 6.3.4.2), encoded by ele:Elen_2106.
- CTP + H2O → PPi + CMP + 2 H+ in the cytosol. Ctp Diphosphohydrolase (Diphosphate-Forming) (EC 3.6.1.-, 3.6.1.65, 3.6.1.8), encoded by roo:G5S37_30000.
- ATP + CDP ⇌ ADP + CTP in the cytosol. ATP:CDP phosphotransferase (EC 2.7.4.6), encoded by ele:Elen_1252.
- ATP + NH3 + UTP → ADP + Phosphate + CTP + 2 H+ in the cytosol. Utp:Ammonia Ligase (Adp-Forming) (EC 6.3.4.2), encoded by ele:Elen_2106.
- H2O + 2 ATP + L-Glutamine + H2CO3 → 2 ADP + Phosphate + L-Glutamate + 2 H+ + Carbamoylphosphate in the cytosol. CARBPSYN-RXN (EC 6.3.5.5), encoded by haxi:HAALTHF_04080n or ele:Elen_1671 or ctc:CTC_01706 or ddn:DND132_2441 or ele:Elen_1670.
- L-Aspartate + Carbamoylphosphate → N-Carbamoyl-L-aspartate + Phosphate + H+ in the cytosol. ASPCARBTRANS-RXN (EC 2.1.3.2), encoded by ele:Elen_1674.
- H+ + N-Carbamoyl-L-aspartate ⇌ H2O + S-Dihydroorotate in the cytosol. Dihydroorotase (EC 3.5.2.3), encoded by ele:Elen_1673.
- S-Dihydroorotate + NAD ⇌ Orotate + NADH + H+ in the cytosol. (S)-Dihydroorotate:Nad+ Oxidoreductase (EC 1.3.1.14, 1.3.3.2), encoded by ele:Elen_1663 or tao:THIAE_01490.
- Orotidylic acid + PPi + H+ ⇌ PRPP + Orotate in the cytosol. OPRT (EC 2.4.2.10), encoded by ele:Elen_0287.
- ATP + CMP + H+ ⇌ ADP + CDP in the cytosol. Cytidylate Kinase (EC 2.7.4.14, 2.7.4.25), encoded by ele:Elen_1333 or ele:Elen_0106.
- CDP + trdrd ⇌ dCDP + H2O + trdox in the cytosol. 2'-Deoxycytidine diphosphate:oxidized-thioredoxin 2'-oxidoreductase (EC 1.17.4.1), encoded by mtp:Mthe_1314 or ele:Elen_2288 or ele:Elen_2289 or saf:SULAZ_0115.
- ATP + H+ + dCMP ⇌ ADP + dCDP in the cytosol. Cytidylate Kinase (EC 2.7.4.14, 2.7.4.25), encoded by ele:Elen_1333 or ele:Elen_0106.
- ATP + dCDP ⇌ ADP + dCTP in the cytosol. Dcdp Phosphotransferase (EC 2.7.4.6), encoded by ele:Elen_1252.
- dCTP + H2O + H+ ⇌ dUTP + NH3 in the cytosol. Dctp Deaminase (EC 3.5.4.13), encoded by ele:Elen_1249.
- ATP + dUDP ⇌ ADP + dUTP in the cytosol. Dudp Phosphotransferase (EC 2.7.4.6), encoded by ele:Elen_1252.
- H2O + dUTP → PPi + 2 H+ + dUMP in the cytosol. Dutp Pyrophosphatase (EC 3.6.1.19, 3.6.1.23), encoded by ele:Elen_1954 or ele:Elen_1607.
- dUMP + H2O → Deoxyuridine + Phosphate in the cytosol. 5'-Nucleotidase (Dump) (EC 3.1.3.5), encoded by ele:Elen_0193 or bih:BIP78_1623 or emt:CPZ25_014430.
- 5-10-Methylenetetrahydrofolate + FADH2 + dUMP ⇌ FAD + Tetrahydrofolate + dTMP in the cytosol. 5,10-Methylenetetrahydrofolate,Nadph:Dump C-Methyltransferase (EC 2.1.1.148), encoded by ele:Elen_1128.
- dTMP + H2O → Thymidine + Phosphate in the cytosol. 5'-nucleotidase (dTMP) (EC 3.1.3.35, 3.1.3.5), encoded by ele:Elen_0193 or bih:BIP78_1623 or emt:CPZ25_014430.
- ATP + H+ + dTMP ⇌ ADP + dTDP in the cytosol. Thymidylate Kinase (EC 2.7.4.12, 2.7.4.13, 2.7.4.9), encoded by fal:FRAAL6580 or mmar:MODMU_0688 or ele:Elen_1145.
- dTDP + ATP ⇌ TTP + ADP in the cytosol. Dtdp Phosphotransferase (EC 2.7.4.6), encoded by ele:Elen_1252.
- ATP + H+ + dUMP ⇌ ADP + dUDP in the cytosol. ATP:dUMP phosphotransferase (EC 2.7.4.4, 2.7.4.9), encoded by fal:FRAAL6580 or mmar:MODMU_0688 or ele:Elen_1145.
- UDP + trdrd ⇌ dUDP + trdox + H2O in the cytosol. 2'-Deoxyuridine 5'-diphosphate:oxidized-thioredoxin (EC 1.17.4.1), encoded by mtp:Mthe_1314 or ele:Elen_2288 or ele:Elen_2289 or saf:SULAZ_0115.
- NADPH + H+ + trdox ⇌ NADP + trdrd in the cytosol. Thioredoxin Reductase (Nadph) (EC 1.6.4.5, 1.8.1.9), encoded by tsm:ASU32_13775 or cpau:EHF44_24830 or alm:AO498_15540 or ele:Elen_1892.
- H2O + H+ + dCMP ⇌ NH3 + dUMP in the cytosol. Dcmp Aminohydrolase (EC 3.5.4.12), encoded by ele:Elen_1037.
- 2'-Deoxy-5-hydroxymethylcytidine-5'-diphosphate + ATP ⇌ 2'-Deoxy-5-hydroxymethylcytidine-5'-triphosphate + ADP in the cytosol. Atp:2'-Deoxy-5-Hydroxymethylcytidine-5'-Diphosphate Phosphotransferase (EC 2.7.4.6), encoded by ele:Elen_1252.
- H+ + Orotidylic acid → CO2 + UMP in the cytosol. ODCase (EC 4.1.1.23), encoded by ele:Elen_1662.
- 3-Ureidopropanoate + H2O + 2 H+ → CO2 + NH3 + beta-Alanine in the cytosol. Beta-ureidopropionase (EC 3.5.1.6), encoded by ele:Elen_3063.
- 3-Ureidoisobutyrate + H2O + 2 H+ → L-3-Amino-isobutyrate + CO2 + NH3 in the cytosol. 3-Ureidoisobutyrate amidohydrolase (EC 3.5.1.6), encoded by ele:Elen_3063.
- 5-Methylcytosine + H2O + H+ ⇌ Thymine + NH3 in the cytosol. 5-Methylcytosine aminohydrolase (EC 3.5.4.1), encoded by loki:Lokiarch_40350.
- Cytosine + H2O + H+ → NH3 + Uracil in the cytosol. Cytosine aminohydrolase (EC 3.5.4.1), encoded by loki:Lokiarch_40350.